Amino Acid Metabolism:Lysine biosynthesis in an organism or community that the file does not name
Subsystem of iCY1106 (ModelSEED/ModelSEEDDatabase), a genome-scale metabolic model of an organism or community that the file does not name. It holds 8 reactions and 7 genes.

- 2-hydroxybutane-1,2,4-tricarboxylate <-> H2O + but-1-ene-1,2,4-tricarboxylate in the mitochondrion. Homoaconitate hydratase (EC 4.2.1.36), encoded by MA-139-331.
- H2O + but-1-ene-1,2,4-tricarboxylate <-> homoisocitrate in the mitochondrion. Homoaconitate hydratase (EC 4.2.1.36), encoded by MA-139-331.
- nad+ + homoisocitrate -> NADH + CO2 + 2-oxoadipate in the mitochondrion. Homoisocitrate dehydrogenase (EC 1.1.1.87), encoded by MA-213-175.
- 2-oxoglutarate + l-kynurenine -> l-glutamate + 4-(2-aminophenyl)-2,4-dioxobutanoate in the cytoplasm. kynurenine-oxoglutarate transaminase (EC 2.6.1.7), encoded by MA-073-281.
- H+ + NADPH + l-glutamate + l-2-aminoadipate 6-semialdehyde <-> H2O + NADP+ + l-saccharopine in the cytoplasm. Saccharopine dehydrogenase (NADP[c] +, L-glutamate forming) (EC 1.5.1.10), encoded by MA-323-77.
- H2O + nad+ + l-saccharopine <-> H+ + NADH + 2-oxoglutarate + l-lysine in the cytoplasm. Saccharopine dehydrogenase (NAD[c] +, L-lysine forming) (EC 1.5.1.7), encoded by MA-072-32.
- nad+ + H2O + l-2-aminoadipate 6-semialdehyde <-> NADH + 2 H+ + l-2-aminoadipate in the mitochondrion. L-aminoadipate-semialdehyde dehydrogenase (EC 1.2.1.31), encoded by (MA-297-168) or (MA-072-26).
- NADPH + 2 H+ + l-2-aminoadipate -> NADP+ + H2O + l-2-aminoadipate 6-semialdehyde in the mitochondrion. L-aminoadipate-semialdehyde dehydrogenase (EC 1.2.1.31), encoded by (MA-297-168) or (MA-072-26).

Genes: MA-139-331, MA-213-175, MA-073-281, MA-297-168, MA-072-26, MA-323-77, MA-072-32